One subsystem of S90_minglc_871_04-11-2021 (andreas-wagner-uzh/community-assembly-2022), a genome-scale metabolic model of an organism or community that the file does not name: 10 reactions.
The model file names no subsystems; reactions are grouped by the subsystem or pathway that their identifiers have in BiGG, VMH, KEGG or MetaCyc, so a group may be only a fragment of its pathway.

- S-Adenosyl-L-methionine + Caffeate -> S-Adenosyl-homocysteine + Ferulate in the cytosol. S-Adenosyl-L-methionine:3,4-dihydroxy-trans-cinnamate, no gene assigned.
- ATP + CoA + Ferulate -> PPi + AMP + Feruloyl-CoA in the cytosol. Ferulate:CoA ligase (AMP-forming), no gene assigned.
- NADPH + H+ + Caffeoyl-CoA -> NADP + CoA + Caffeyl aldehyde in the cytosol. 3,4-Dihydroxyphenylacetaldehyde:NADP+ oxidoreductase, no gene assigned.
- S-Adenosyl-L-methionine + Caffeyl aldehyde -> S-Adenosyl-homocysteine + Ferulaldehyde in the cytosol. caffeic aldehyde:3,4-dihydroxy-trans-cinnamate 3-O-methyltransferase, no gene assigned.
- H2O + NADP + Ferulaldehyde -> NADPH + H+ + Ferulate in the cytosol. Coniferyl aldehyde:NADP oxidoreductase, no gene assigned.
- H2O + NAD + Ferulaldehyde -> NADH + H+ + Ferulate in the cytosol. Coniferyl aldehyde:NAD oxidoreductase, no gene assigned.
- H2O + NADP + Sinapaldehyde -> NADPH + H+ + Sinapate in the cytosol. sinapoyl aldehyde:NADP oxidoreductase, no gene assigned.
- H2O + NAD + Sinapaldehyde -> NADH + H+ + Sinapate in the cytosol. sinapoyl aldehyde:NAD oxidoreductase, no gene assigned.
- 4-Coumaroyl-CoA + skm -> CoA + 4-Coumaroylshikimate in the cytosol. 4-Coumaroyl-CoA:shikimate O-(hydroxycinnamoyl)transferase, no gene assigned.
- NADPH + O2 + H+ + 4-Coumaroylshikimate -> H2O + NADP + 5-O-Caffeoylshikimic acid in the cytosol. trans-5-O-(4-coumaroyl)-D-shikimate,NADPH:oxygen oxidoreductase, no gene assigned.

Subsystem: Phenylpropanoid biosynthesis